One subsystem of Gut microbiome atlas model msp_0601c, a genome-scale metabolic model of Anaerofustis stercorihominis (metagenomic species pangenome msp_0601c): 3 reactions.
The model file names no subsystems; reactions are grouped by the subsystem or pathway that their identifiers have in BiGG, VMH, KEGG or MetaCyc, so a group may be only a fragment of its pathway.

reaction | equation | compartment | EC | gene rule | PMID
D-Glucuronolactone:NAD+ oxidoreductase | 2 H2O + NAD + Glucurone -> NADH + 3 H+ + D-Glucarate | cytosol | 1.2.1.3 | - | -
rxn07486 | L-Ascorbate + H+ + Protein N-pros-phosphohistidine -> Protein histidine + L-Ascorbate 6-phosphate | cytosol | 2.7.1.69 | - | -
rxn07489 | H2O + L-Galactose 1-phosphate -> Phosphate + H+ + L-Galactose | cytosol | 3.1.3.- | - | -

Subsystem: Ascorbate and aldarate metabolism